GCA_040096145.1 (dienerlab/2026_strain_course): trehalose biosynthesis I
Organism: an organism or community that the file does not name
9 reactions and 2 genes.

1. UDPglucose:D-glucose-6-phosphate 1-alpha-D-glucosyltransferase (rxn00605_c0), EC 2.4.1.15
   UDP-glucose + D-glucose-6-phosphate ⇌ UDP + Trehalose 6-phosphate  (cytosol)
   Genes: JBBMFH010000013_1_114

2. Trehalose-6-phosphate phosphohydrolase (rxn02004_c0), EC 3.1.3.12
   H2O + Trehalose 6-phosphate → Phosphate + TRHL  (cytosol)
   Genes: JBBMFH010000013_1_115

3. UDP-glucose:D-glucose-6-phosphate 1-alpha-D-glucosyltransferase (rxn12303_c0), EC 2.4.1.15
   UDP-glucose + beta-D-Glucose 6-phosphate ⇌ UDP + Trehalose 6-phosphate  (cytosol)
   Genes: JBBMFH010000013_1_114

4. UDPglucose:D-glucose-6-phosphate 1-alpha-D-glucosyltransferase (rxn15362_c0), EC 2.4.1.15
   UDP-glucose + 6-O-phosphonato-alpha-D-glucopyranose ⇌ UDP + Trehalose 6-phosphate  (cytosol)
   Genes: JBBMFH010000013_1_114

5. 6-O-mycolyl-trehalose-6-phosphatase (rxn26560_c0), EC 3.1.3.12
   H2O + 6-O-mycolyl-trehalose-6-phosphate-c0 → Phosphate + alpha,alpha'-Trehalose 6-mycolate  (cytosol)
   Genes: JBBMFH010000013_1_115

6. 6-O-cis-methoxy-mycolyl-trehalose-6-phosphatase (rxn26561_c0), EC 3.1.3.12
   H2O + 6-O-cis-methoxy-mycolyl-trehalose 6-phosphate → Phosphate + trehalose-cis-methoxy-mono-mycolate  (cytosol)
   Genes: JBBMFH010000013_1_115

7. 6-O-trans-methoxy-mycolyl-trehalose-6-phosphatase (rxn26562_c0), EC 3.1.3.12
   H2O + 6-O-trans-methoxy-mycolyl-trehalose 6-phosphate → Phosphate + trehalose-trans-methoxy-mono-mycolate  (cytosol)
   Genes: JBBMFH010000013_1_115

8. 6-O-cis-keto-mycolyl-trehalose-6-phosphatase (rxn26563_c0), EC 3.1.3.12
   H2O + 6-O-cis-keto-mycolyl-trehalose 6-phosphate → Phosphate + trehalose-cis-keto-mono-mycolate  (cytosol)
   Genes: JBBMFH010000013_1_115

9. 6-O-trans-keto-mycolyl-trehalose-6-phosphatase (rxn26564_c0), EC 3.1.3.12
   H2O + 6-O-trans-keto-mycolyl-trehalose 6-phosphate → Phosphate + trehalose-trans-keto-mono-mycolate  (cytosol)
   Genes: JBBMFH010000013_1_115

Genes: JBBMFH010000013_1_114, JBBMFH010000013_1_115